Model Exported from COBRA Toolbox (emilpaulitz/PCM): MetaCyc:photorespiration III
Organism: an organism or community that the file does not name
3 reactions and 8 genes.

1. RuBisCO, EC 4.1.1.39
   O2, oxygen + Ribulose 1,5-bisphosphate + 3 rubisco carboxylation/oxygenation constraint -> 2 H+, proton + 3-Phosphoglycerate + 2-Phosphoglycolate  (chloroplast)
   Genes: ((lcl_NC_048431.1_prot_XP_034685518.1_131 or rbcL_GeneID:38346177_ribulose) and At1g67090) or ((lcl_NC_048431.1_prot_XP_034685518.1_131 or rbcL_GeneID:38346177_ribulose) and At5g38410) or ((lcl_NC_048431.1_prot_XP_034685518.1_131 or rbcL_GeneID:38346177_ribulose) and At5g38420) or ((lcl_NC_048431.1_prot_XP_034685518.1_131 or rbcL_GeneID:38346177_ribulose) and At5g38430)

2. 2-phosphoglycolate phosphohydrolase, EC 3.1.3.18
   H2O, water + 2-Phosphoglycolate -> Orthophosphate + Glycolate  (chloroplast)
   Genes: LOC117918807 or lcl_NC_048437.1_prot_XP_034691596.1_1180

3. D-glycerate:NAD+ 2-oxidoreductase, EC 1.1.1.26, 1.1.1.29, 1.1.1.81
   NAD+ + Glycerate <-> NADH + Hydroxypyruvate  (chloroplast)
   Note: Imported from aragem model, gpr from Uniprot

Genes: LOC117918807, lcl_NC_048437.1_prot_XP_034691596.1_1180, lcl_NC_048431.1_prot_XP_034685518.1_131, rbcL_GeneID:38346177_ribulose, At1g67090, At5g38410, At5g38420, At5g38430